One subsystem of AGORA2 Acinetobacter baumannii NIPH 80, a genome-scale metabolic model of Acinetobacter baumannii NIPH 80, version 2.01: 7 reactions and 10 genes.

1. Glutamine-Fructose-6-Phosphate Transaminase, EC 2.6.1.16
   D-Fructose 6-phosphate + L-glutamine → D-Glucosamine 6-phosphate + L-glutamate  (cytosol)
   Genes: 1217629.3.85.peg
   MetaNetX MNXR100107

2. UDP-N-Acetylglucosamine Diphosphorylase, EC 2.7.7.23
   N-Acetyl-D-glucosamine 1-phosphate + H+ + UTP → Diphosphate + UDP-N-acetyl-alpha-D-glucosamine(2-)  (cytosol)
   Genes: 1217629.3.86_5_4.peg
   MetaNetX MNXR105033

3. UDP-N-acetylglucosamine 2-epimerase, EC 5.1.3.14
   UDP-N-acetyl-alpha-D-glucosamine(2-) ⇌ UDP-N-acetyl-D-mannosamine  (cytosol)
   Genes: F913_RS11880 or F913_RS08440
   MetaNetX MNXR55976

4. UDP-N-acetyl-D-glucosamine 2-epimerase (Hydrolysis), EC 3.2.1.183, 5.1.3.14, 5.1.3.7
   H2O + UDP-N-acetyl-alpha-D-glucosamine(2-) ⇌ N-acetyl-D-mannosamine + H+ + UDP  (cytosol)
   Genes: F913_RS08440 or F913_RS11880
   KEGG R00414; MetaNetX MNXR105025

5. UDP-N-Acetylglucosamine 4-Epimerase, EC 5.1.3.7
   UDP-N-acetyl-alpha-D-glucosamine(2-) ⇌ UDP-N-acetyl-D-galactosamine(2-)  (cytosol)
   Genes: F913_RS14725 or F913_RS08400 or F913_RS08430 or F913_RS08475
   MetaNetX MNXR55978

6. UDP-N-acetylglucosamine acyltransferase, EC 2.3.1.129
   (R)-3-Hydroxytetradecanoyl-[acyl-carrier protein] + UDP-N-acetyl-alpha-D-glucosamine(2-) ⇌ acyl carrier protein + UDP-3-O-(3-hydroxytetradecanoyl)-N-acetylglucosamine  (cytosol)
   Genes: F913_RS14855
   MetaNetX MNXR38095

7. UDP-N-acetylglucosamine 1-carboxyvinyltransferase (EC 2.5.1.7)
   Phosphoenolpyruvate + UDP-N-acetyl-alpha-D-glucosamine(2-) ⇌ phosphate + UDP-N-acetyl-3-O-(1-carboxyvinyl)-D-glucosamine  (cytosol)
   Genes: F913_RS21465
   MetaNetX MNXR55980

Genes: 1217629.3.85.peg, F913_RS11880, F913_RS08440, F913_RS14725, F913_RS08400, F913_RS08430, F913_RS08475, F913_RS14855, F913_RS21465, 1217629.3.86_5_4.peg

Subsystem: Aminosugar metabolism